One subsystem of FNED7-bin-5 (celawson87/reverseEcology), a genome-scale metabolic model of an organism or community that the file does not name: 4 reactions and 5 genes.
The model file names no subsystems; reactions are grouped by the subsystem or pathway that their identifiers have in BiGG, VMH, KEGG or MetaCyc, so a group may be only a fragment of its pathway.

1. UDP glucose NAD 6 oxidoreductase, EC 1.1.1.22
   H2O + 2 NAD + UDP-glucose ⇌ 2 NADH + 3 H+ + UDPglucuronate  (cytosol)
   Genes: FNED7-bin-5_CDS_1339

2. L Arabinose aldose ketose isomerase, EC 5.3.1.4
   L-Arabinose ⇌ L-Ribulose  (cytosol)
   Genes: FNED7-bin-5_CDS_2334

3. D xylose aldose ketose isomerase, EC 5.3.1.5
   Xylose ⇌ D-Lyxulose  (cytosol)
   Genes: FNED7-bin-5_CDS_1954 or FNED7-bin-5_CDS_2069

4. ATP:D-xylulose 5-phosphotransferase, EC 2.7.1.17
   ATP + D-Lyxulose ⇌ ADP + H+ + D-Xylulose5-phosphate  (cytosol)
   Genes: FNED7-bin-5_CDS_1673

Subsystem: Pentose and glucuronate interconversions